Vitamin B12 metabolism in Streptococcus agalactiae CCUG 49086
Subsystem of AGORA2 Streptococcus agalactiae CCUG 49086, a genome-scale metabolic model of Streptococcus agalactiae CCUG 49086, version 2.01. It holds 10 reactions.

1. Cobinamide adenyltransferase, EC 2.5.1.17
   ATP + Cobinamide + H+ ⇌ Adenosyl cobinamide + triphosphate(5-)  (cytosol)
   MetaNetX MNXR81868

2. Adenosyl cobinamide kinase, EC 2.7.1.156
   Adenosyl cobinamide + ATP → Adenosyl cobinamide phosphate + ADP + H+  (cytosol)
   MetaNetX MNXR81559

3. Adenosyl cobinamide phosphate guanyltransferase, EC 2.7.1.156
   Adenosyl cobinamide phosphate + GTP + H+ → Adenosine-GDP-cobinamide + Diphosphate  (cytosol)
   MetaNetX MNXR356

4. Adenosylcobalamin 5-phosphate synthase, EC 3.1.3.73
   Adenosine-GDP-cobinamide + N1-(alpha-D-ribosyl)-5,6-dimethylbenzimidazole → Adenosylcobalamin + GMP + H+  (cytosol)
   MetaNetX MNXR81563

5. Oxygen Independent coproporphyrinogen-III oxidase, EC 1.3.99.22
   2 S-Adenosyl-L-methionine + Coproporphyrinogen III → 2 CO2 + 2 5-Deoxyadenosine + 2 L-methionine + Protoporphyrinogen IX  (cytosol)
   MetaNetX MNXR1273

6. protoporphyrinogen oxidase (anaerobic), EC 1.3.3.4
   3 Fumarate + Protoporphyrinogen IX → Protoporphyrin + 3 Succinate  (cytosol)
   MetaNetX MNXR69778

7. alpha-ribazole 5-phosphate phosphatase, EC 3.1.3.-
   N1-(5-Phospho-alpha-D-ribosyl)-5,6-dimethylbenzimidazole + H2O → phosphate + N1-(alpha-D-ribosyl)-5,6-dimethylbenzimidazole  (cytosol)
   MetaNetX MNXR4671

8. uroporphyrinogen methyltransferase, EC 2.1.1.107
   2 S-Adenosyl-L-methionine + Uroporphyrinogen III → 2 S-Adenosyl-L-homocysteine + dihydrosirohydrochlorin + H+  (cytosol)
   MetaNetX MNXR5286

9. sirohydrochlorin dehydrogenase (NAD), EC 1.3.1.76, 2.1.1.107
   dihydrosirohydrochlorin + NAD+ → H+ + NADH + sirohydrochlorin  (cytosol)
   MetaNetX MNXR69898

10. sirohydrochlorin ferrochelatase, EC 2.1.1.107, 1.3.1.76, 4.99.1.4
   Fe2+ + sirohydrochlorin → 3 H+ + Siroheme  (cytosol)
   MetaNetX MNXR69900